One subsystem of KBase model GCF_000021325.1, a genome-scale metabolic model of Gluconacetobacter diazotrophicus PA1 5: 5 reactions and 5 genes.
The model file names no subsystems; reactions are grouped by the subsystem or pathway that their identifiers have in BiGG, VMH, KEGG or MetaCyc, so a group may be only a fragment of its pathway.

reaction | equation | compartment | EC | gene rule | PMID
1D-myo-Inositol 1-phosphate phosphohydrolase | H2O + Inositol 1-phosphate → Phosphate + L-Inositol | cytosol | 3.1.3.25 | GDIA_RS07495 and GDIA_RS17155 | -
myo-Inositol-1-phosphate synthase | Inositol 1-phosphate ⇌ D-glucose-6-phosphate | cytosol | - | GDIA_RS06875 | -
5-Deoxy-glucuranate isomerase | 5-Deoxy glucuronic acid ⇌ DKH | cytosol | 5.3.1.- | iolB [GDIA_RS12200] | -
1D-myo-Inositol 4-phosphate phosphohydrolase | H2O + Inositol 4-phosphate → Phosphate + L-Inositol | cytosol | 3.1.3.25 | GDIA_RS07495 and GDIA_RS17155 | -
2,4,6/3,5-Pentahydroxycyclohexanone hydro-lyase | 2-Inosose → H2O + DKDI | cytosol | 4.2.1.44 | iolE [GDIA_RS12195] | -

Genes: GDIA_RS07495, GDIA_RS17155, GDIA_RS06875, iolB, iolE

Subsystem: Inositol phosphate metabolism